Saccharomyces cerevisiae-O-971.6734299392424 (SandraCastilloPriego/CarveFungi): Aminoacyl-tRNA biosynthesis
Organism: Saccharomyces cerevisiae
19 reactions and 16 genes.
The model file names no subsystems; reactions are grouped by the subsystem or pathway that their identifiers have in BiGG, VMH, KEGG or MetaCyc, so a group may be only a fragment of its pathway.

- ATP(4-) + TRNA(Tyr) + L-tyrosine zwitterion => AMP(2-) + diphosphate(3-) + Tyr-tRNA(Tyr) in the cytosol. L-Tyrosine:tRNA(Tyr) ligase (AMP-forming) (6.1.1.1), no gene assigned.
- ATP(4-) + L-methionine zwitterion + TRNA(Met) => AMP(2-) + Met-tRNA(Met) + diphosphate(3-) in the cytosol. L-Methionine:tRNAMet ligase (AMP-forming) (6.1.1.10), encoded by NP_011780.3.
- ATP(4-) + L-serine zwitterion + TRNA(Ser) => AMP(2-) + diphosphate(3-) + Ser-tRNA(Ser) in the cytosol. L-Serine:tRNA(Ser) ligase (AMP-forming) (6.1.1.11), encoded by NP_010306.1.
- L-aspartate + ATP(4-) + TRNA(Asp) => AMP(2-) + Asp-tRNA(Asp) + diphosphate(3-) in the cytosol. L-Aspartate:tRNA(Asp) ligase (AMP-forming) (6.1.1.12|6.1.1.23), no gene assigned.
- ATP(4-) + glycine zwitterion + TRNA(Gly) => AMP(2-) + Gly-tRNA(Gly) + diphosphate(3-) in the cytosol. glycine:tRNA(Gly) ligase (AMP-forming) (6.1.1.14), encoded by NP_015406.1 or NP_009679.2.
- ATP(4-) + L-proline zwitterion + TRNA(Pro) => AMP(2-) + diphosphate(3-) + Pro-tRNA(Pro) in the cytosol. L-proline:tRNA(Pro) ligase (AMP-forming) (6.1.1.15), encoded by NP_011884.1.
- ATP(4-) + L-cysteine zwitterion + TRNA(Cys) => AMP(2-) + Cys-tRNA(Cys) + diphosphate(3-) in the cytosol. L-Cysteine:tRNA(Cys) ligase (AMP-forming) (6.1.1.16), no gene assigned.
- ATP(4-) + L-glutamine zwitterion + TRNA(Gln) => AMP(2-) + Gln-tRNA(Gln) + diphosphate(3-) in the cytosol. L-Glutamine:tRNA(Gln) ligase (AMP-forming) (6.1.1.18), encoded by NP_014811.3.
- L-argininium + ATP(4-) + TRNA(Arg) => AMP(2-) + Arg-tRNA(Arg) + diphosphate(3-) in the cytosol. L-Arginine:tRNA(Arg) ligase (AMP-forming) (6.1.1.19), encoded by NP_010628.3.
- ATP(4-) + TRNA(Trp) + L-tryptophan zwitterion => AMP(2-) + diphosphate(3-) + Trp-tRNA(Trp) in the cytosol. L-Tryptophan -tRNA(Trp) ligase (AMP-forming) (6.1.1.2), encoded by NP_014544.1.
- ATP(4-) + L-phenylalanine zwitterion + TRNA(Phe) => AMP(2-) + Phe-tRNA(Phe) + diphosphate(3-) in the cytosol. L-Phenylalanine:tRNA(Ala) ligase (AMP-forming) (6.1.1.20), encoded by NP_013161.1.
- ATP(4-) + L-histidine zwitterion + TRNA(His) => AMP(2-) + His-tRNA(His) + diphosphate(3-) in the cytosol. L-Histidine:tRNA(His) ligase (AMP-forming) (6.1.1.21), no gene assigned.
- L-asparagine zwitterion + ATP(4-) + TRNA(Asn) => AMP(2-) + Asn-tRNA(Asn) + diphosphate(3-) in the cytosol. L-Asparagine:tRNA(Asn) ligase (AMP-forming) (6.1.1.22), encoded by NP_011883.1.
- ATP(4-) + L-threonine zwitterion + TRNA(Thr) => AMP(2-) + diphosphate(3-) + Thr-tRNA(Thr) in the cytosol. L-Threonine:tRNA(Thr) ligase (AMP-forming) (6.1.1.3), encoded by NP_116578.3.
- ATP(4-) + L-leucine zwitterion + TRNA(Leu) => AMP(2-) + Leu-tRNA(Leu) + diphosphate(3-) in the cytosol. L-Leucine:tRNA(Leu) ligase (AMP-forming) (6.1.1.4), encoded by NP_015165.1.
- ATP(4-) + L-isoleucine zwitterion + TRNA(Ile) => AMP(2-) + Ile-tRNA(Ile) + diphosphate(3-) in the cytosol. L-Isoleucine:tRNA(Ile) ligase (AMP-forming) (6.1.1.5), encoded by NP_009477.1.
- ATP(4-) + L-lysinium + TRNA(Lys) => AMP(2-) + Lys-tRNA(Lys) + diphosphate(3-) in the cytosol. L-lysine:tRNALys ligase (AMP-forming) (6.1.1.6), encoded by NP_010322.1.
- L-alanine zwitterion + ATP(4-) + TRNA(Ala) => Ala-tRNA(Ala) + AMP(2-) + diphosphate(3-) in the cytosol. L-Alanine:tRNA(Ala) ligase (AMP-forming) (6.1.1.7), encoded by NP_014980.3.
- ATP(4-) + TRNA(Val) + L-valine zwitterion => AMP(2-) + diphosphate(3-) + Val-tRNA(Val) in the cytosol. L-Valine:tRNAVal ligase (AMP-forming) (6.1.1.9), encoded by NP_011608.1.